AGORA2 Pseudomonas aeruginosa XMG: Tyrosine metabolism
Organism: Pseudomonas aeruginosa XMG
23 reactions and 51 genes.
Reactions are grouped by the subsystem they have in other AGORA2 strains.

1. 3, 4-Dihydroxyphenylethyleneglycol:NAD+ Oxidoreductase, EC 1.1.1.1
   3,4-Dihydroxymandelaldehyde + H+ + NADH <-> 3,4-Dihydroxyphenylethyleneglycol + NAD+  (cytoplasm)
   Genes: W9W_RS0105325 or W9W_RS0101730 or WP_017001273.1 or WP_003101834.1 or W9W_RS0112250 or W9W_RS0109545 or W9W_RS0103790 or WP_003113628.1 or W9W_RS0101010 or WP_003117413.1 or W9W_RS0125020

2. 3-Hydroxyphenylacetate,NADH:oxygen oxidoreductase (3-hydroxylating), EC 1.14.13.3
   3-Hydroxyphenylacetate + H+ + NADH + O2 -> (3,4-dihydroxyphenyl)acetate + H2O + NAD+  (cytoplasm)
   Genes: W9W_RS0100240 or W9W_RS0116095

3. 3,4-dihydroxyphenylacetate 2,3-dioxygenase, EC 1.13.11.15
   (3,4-dihydroxyphenyl)acetate + O2 -> 5-Carboxymethyl-2-hydroxymuconate semialdehyde + H+  (cytoplasm)
   Genes: W9W_RS0100095 or W9W_RS0100095

4. 4 carboxy 2 hydroxymuconate 6 semialdehyde dehydrogenase, EC 1.1.1.312
   5-Carboxymethyl-2-hydroxymuconate semialdehyde + H2O + NAD+ -> 5-Carboxymethyl-2-hydroxymuconate + 2 H+ + NADH  (cytoplasm)
   Genes: WP_003118195.1 or W9W_RS0100100

5. 5 carboxymethyl 2 hydroxymuconate delta isomerase, EC 5.3.3.10
   5-Carboxymethyl-2-hydroxymuconate <-> 5-Carboxy-2-oxohept-3-enedioate  (cytoplasm)
   Genes: W9W_RS0100090

6. 5 carboxy 2 oxohept 3 enedioate decarboxylation, EC 4.1.1.68
   5-Carboxy-2-oxohept-3-enedioate + H+ -> 2-Hydroxyhepta-2-4-dienedioate + CO2  (cytoplasm)
   Genes: W9W_RS0100110 or W9W_RS0100105

7. 2-hydroxyhepta-2,4-diene-1,7-dioate isomerase, EC 4.1.1.68
   2-Hydroxyhepta-2-4-dienedioate <-> 2-Oxohept-3-ene-1,7-dioate  (cytoplasm)
   Genes: W9W_RS0100105 or WP_003101268.1 or W9W_RS0100110

8. 2-oxo-hept-3-ene-1,7-dioate hydratase, EC 4.2.1.-
   2-Oxohept-3-ene-1,7-dioate + H2O -> 2,4-Dihydroxyhept-2-enedioate  (cytoplasm)
   Genes: W9W_RS0100080 or WP_003101261.1

9. 2,4-dihydroxyhept-2-ene-1,7-dioic acid aldolase, EC 4.1.2.52
   2,4-Dihydroxyhept-2-enedioate -> Pyruvate + Succinic semialdehyde  (cytoplasm)
   Genes: WP_003113007.1 or W9W_RS0100075

10. 4-hydroxyphenylacetate,nadh[c]:oxygen oxidoreductase (3-hydroxylating), EC 1.14.13.3
   4-hydroxyphenylacetate + H+ + NADH + O2 -> (3,4-dihydroxyphenyl)acetate + H2O + NAD+  (cytoplasm)
   Genes: W9W_RS0116095 or W9W_RS0100240

11. Gentisate:oxygen 1,2-oxidoreductase (decyclizing)
   2,5-dihydroxybenzoate + O2 <-> H+ + Maleylpyruvate  (cytoplasm)
   Genes: W9W_RS0127355 or WP_003106350.1

12. 3-Maleylpyruvate cis-trans-isomerase
   Maleylpyruvate <-> 3-Fumarylpyruvate  (cytoplasm)
   Genes: WP_003158560.1

13. Arogenate dehydrogenase (NAD+), EC 1.3.1.43
   L-Arogenate + NAD+ <-> CO2 + NADH + L-tyrosine  (cytoplasm)
   Genes: 1169413.3.1730_23_6.peg

14. Tyrosine Transaminase, EC 2.6.1.1, 2.6.1.5, 2.6.1.57, 2.6.1.9
   2-Oxoglutarate + L-tyrosine <-> 3-(4-hydroxyphenyl)pyruvate + L-glutamate  (cytoplasm)
   Genes: 1169413.3.11_21.peg or 1169413.3.1717_16.peg or 1169413.3.281_21.peg or 1169413.3.4849_21.peg or 1169413.3.5491_20.peg

15. 4-Hydroxyphenylpyruvate:Oxygen Oxidoreductase, EC 1.13.11.27
   3-(4-hydroxyphenyl)pyruvate + O2 -> CO2 + homogentisate  (cytoplasm)
   Genes: WP_015502167.1 or W9W_RS0126750 or W9W_RS0130585 or WP_003106569.1 or W9W_RS0126750 or WP_015502167.1 or W9W_RS0130585 or WP_003106569.1

16. Homogentisate:Oxygen 1, 2-Oxidoreductase (Decyclizing), EC 1.13.11.5
   homogentisate + O2 -> 4-maleylacetoacetate + H+  (cytoplasm)
   Genes: WP_003100397.1 or W9W_RS0128660

17. indolepyruvate ferredoxin oxidoreductase (hydroxyphenylpyvurate), EC 1.2.7.8
   3-(4-hydroxyphenyl)pyruvate + CoA + Oxidized ferredoxin + H+ <-> CO2 + Reduced ferredoxin + 4-Hydroxyphenylacetyl-CoA  (cytoplasm)

18. phenylacetate-CoA ligase (hydroxyphenylacetate), EC 6.2.1.-
   4-hydroxyphenylacetate + ATP + CoA <-> AMP + 4-Hydroxyphenylacetyl-CoA + Diphosphate  (cytoplasm)

19. prephenate dehydrogenase, EC 1.3.1.12
   NAD+ + Prephenate -> 3-(4-hydroxyphenyl)pyruvate + CO2 + NADH  (cytoplasm)
   Genes: 1169413.3.1730_23_6.peg

20. PrephenateNADP+ oxidoreductase(decarboxylating), EC 1.3.1.13
   NADP+ + Prephenate -> 3-(4-hydroxyphenyl)pyruvate + CO2 + NADPH  (cytoplasm)
   Genes: W9W_RS0108975

21. ATP:[protein]-L-tyrosine O-phosphotransferase (receptor-type)
   ATP + H+ + Protein tyrosine <-> Protein Tyrosine Phosphate + ADP  (cytoplasm)
   Genes: WP_017002566.1 or WP_003102170.1 or WP_003121695.1 or WP_017001812.1 or WP_003132751.1 or WP_017002304.1 or WP_031759989.1 or WP_003119696.1

22. Catechol O-Methyltransferase, EC 2.1.1.6
   S-Adenosyl-L-methionine + Tyramine -> N-methyltyraminium + S-Adenosyl-L-homocysteine + H+  (cytoplasm)
   Genes: W9W_RS0104575

23. Aldehyde Oxidase Tyrosine Metabolism irreversible
   2,5-dihydroxybenzoate + Hydrogen peroxide + H+ -> Gentisate aldehyde + H2O + O2  (cytoplasm)
   Genes: WP_017002237.1 or WP_017002526.1